One subsystem of blankName (saracardoso/Metabolic_Models), a genome-scale metabolic model of Homo sapiens: 242 reactions (part 1 of 2).

1. Metabolism (Formation/Degradation) of AlaArgCys
   2 H2O + Alanyl-Arginyl-Cysteine => alanine + arginine + cysteine  (cytosol) Closed in the default model.

2. Metabolism (Formation/Degradation) of AlaArgGly
   2 H2O + Alanyl-Arginyl-Glycine <=> alanine + arginine + glycine  (cytosol)

3. Metabolism (Formation/Degradation) of ArgAlaAla
   arginine + D-alanyl-D-alanine => H2O + Arginyl-Alanyl-Alanine  (cytosol) Closed in the default model.

4. Metabolism (Formation/Degradation) of ArgGlyGly
   arginine + Glycyl-Glycine => H2O + Arginyl-Glycyl-Glycine  (cytosol) Closed in the default model.

5. Metabolism (Formation/Degradation) of IleGlyArg
   2 H2O + Isolecyl-Glycyl-Arginine <=> arginine + glycine + isoleucine  (cytosol)

6. Metabolism (Formation/Degradation) of GlyHisAsn
   2 H2O + Glycyl-Histidyl-Asparagine <=> asparagine + glycine + histidine  (cytosol)

7. Metabolism (Formation/Degradation) of GlyValHis
   2 H2O + Glycyl-Valyl-Histidine <=> glycine + histidine + valine  (cytosol)

8. Metabolism (Formation/Degradation) of AlaAsnLeu
   2 H2O + Alanyl-Asparaginyl-Leucine => alanine + asparagine + leucine  (cytosol) Closed in the default model.

9. Metabolism (Formation/Degradation) of AlaGlyLys
   2 H2O + Alanyl-Glycyl-Lysine => alanine + glycine + lysine  (cytosol) Closed in the default model.

10. Metabolism (Formation/Degradation) of AlaHisAla
   2 H2O + Alanyl-Histidyl-Alanine => 2 alanine + histidine  (cytosol) Closed in the default model.

11. Metabolism (Formation/Degradation) of AlaLysThr
   2 H2O + Alanyl-Lysine-Threonine => alanine + lysine + threonine  (cytosol) Closed in the default model.

12. Metabolism (Formation/Degradation) of ArgAlaPhe
   2 H2O + Arginyl-Alanine-Phenylalanine => alanine + arginine + phenylalanine  (cytosol) Closed in the default model.

13. Metabolism (Formation/Degradation) of ArgAlaThr
   2 H2O + Arginyl-Alanyl-Threonine => alanine + arginine + threonine  (cytosol) Closed in the default model.

14. Metabolism (Formation/Degradation) of ArgArg
   H2O + Arginyl-Arginine => 2 arginine  (cytosol) Closed in the default model.

15. Metabolism (Formation/Degradation) of ArgArgLys
   2 H2O + Arginyl-Arginyl-Lysine => 2 arginine + lysine  (cytosol) Closed in the default model.

16. Metabolism (Formation/Degradation) of ArgArgMet
   2 H2O + Arginyl-Arginyl-Metheonine => 2 arginine + methionine  (cytosol) Closed in the default model.

17. Metabolism (Formation/Degradation) of ArgCysGly
   2 H2O + Arginyl-Cystinyl-Glycine => arginine + cysteine + glycine  (cytosol) Closed in the default model.

18. Metabolism (Formation/Degradation) of ArgCysSer
   2 H2O + Arginyl-Cystinyl-Serine => arginine + cysteine + serine  (cytosol) Closed in the default model.

19. Metabolism (Formation/Degradation) of ArgGluGlu
   2 H2O + Arginyl-Glutamyl-Glutamate => arginine + 2 glutamate  (cytosol) Closed in the default model.

20. Metabolism (Formation/Degradation) of ArgGluPro
   2 H2O + Arginyl-Glutamyl-Proline => arginine + glutamate + proline  (cytosol) Closed in the default model.

21. Metabolism (Formation/Degradation) of ArgHisThr
   2 H2O + Arginyl-Histidyl-Threonine => arginine + histidine + threonine  (cytosol) Closed in the default model.

22. Metabolism (Formation/Degradation) of ArgLeuPhe
   2 H2O + Arginyl-Leucyl-Phenylalanine => arginine + leucine + phenylalanine  (cytosol) Closed in the default model.

23. Metabolism (Formation/Degradation) of ArgLysAsp
   2 H2O + Arginyl-Lysyl-Aspartate => arginine + aspartate + lysine  (cytosol) Closed in the default model.

24. Metabolism (Formation/Degradation) of ArgPheArg
   2 H2O + Arginyl-Phenylalanine-Arginine => 2 arginine + phenylalanine  (cytosol) Closed in the default model.

25. Metabolism (Formation/Degradation) of ArgProMet
   2 H2O + Arginyl-Prolyl-Methionine => arginine + methionine + proline  (cytosol) Closed in the default model.

26. Metabolism (Formation/Degradation) of ArgProThr
   2 H2O + Arginyl-Prolyl-Threonine => arginine + proline + threonine  (cytosol) Closed in the default model.

27. Metabolism (Formation/Degradation) of ArgSerSer
   2 H2O + Arginyl-Seryl-Serine => arginine + 2 serine  (cytosol) Closed in the default model.

28. Metabolism (Formation/Degradation) of ArgtyrVal
   2 H2O + Argtyrval => arginine + tyrosine + valine  (cytosol) Closed in the default model.

29. Metabolism (Formation/Degradation) of ArgValCys
   2 H2O + Arginyl-Valyl-Cysteine => arginine + cysteine + valine  (cytosol) Closed in the default model.

30. Metabolism (Formation/Degradation) of ArgValTrp
   2 H2O + Arginyl-Valyl-Tryptophan => arginine + tryptophan + valine  (cytosol) Closed in the default model.

31. Metabolism (Formation/Degradation) of TrpGlyLeu
   tryptophan + Glycylleucine => H2O + Tryptophanyl-Glycyl-Leucine  (cytosol) Closed in the default model.

32. Metabolism (Formation/Degradation) of TrpGlyPhe
   tryptophan + Glycyl-Phenylalanine => H2O + Tryptophanyl-Glycyl-Phenylalanine  (cytosol) Closed in the default model.

33. Metabolism (Formation/Degradation) of TrpProGly
   tryptophan + L-Prolinylglycine => H+ + H2O + Tryptophanyl-Prolyl-Glycine  (cytosol) Closed in the default model.

34. Metabolism (Formation/Degradation) of AsnAsnArg
   2 H2O + Asparaginyl-Asparaginyl-Arginine => arginine + 2 asparagine  (cytosol) Closed in the default model.

35. Metabolism (Formation/Degradation) of AsnCysCys
   2 H2O + Asparaginyl-Cysteinyl-Cysteine => asparagine + 2 cysteine  (cytosol) Closed in the default model.

36. Metabolism (Formation/Degradation) of AsnMetPro
   2 H2O + Asparaginyl-Methionyl-Proline => asparagine + methionine + proline  (cytosol) Closed in the default model.

37. Metabolism (Formation/Degradation) of AsnPheAsp
   2 H2O + Asparaginyl-Phenylalanyl-Aspartate => asparagine + aspartate + phenylalanine  (cytosol) Closed in the default model.

38. Metabolism (Formation/Degradation) of AsnPheCys
   2 H2O + Asparaginyl-Phenylalanyl-Cysteine => asparagine + cysteine + phenylalanine  (cytosol) Closed in the default model.

39. Metabolism (Formation/Degradation) of AsntyrGly
   2 H2O + Asparaginyl-Tyrosyl-Glycine => asparagine + glycine + tyrosine  (cytosol) Closed in the default model.

40. Metabolism (Formation/Degradation) of AsntyrPhe
   2 H2O + Asparaginyl-Tyrosyl-Phenylalanine => asparagine + phenylalanine + tyrosine  (cytosol) Closed in the default model.

41. Metabolism (Formation/Degradation) of AsntyrThr
   2 H2O + Asparaginyl-Tyrosyl-Threonine => asparagine + threonine + tyrosine  (cytosol) Closed in the default model.

42. Metabolism (Formation/Degradation) of AspAlaArg
   2 H2O + Asparaginyl-Alanyl-Arginine => alanine + arginine + aspartate  (cytosol) Closed in the default model.

43. Metabolism (Formation/Degradation) of AspAsnGlu
   2 H2O + Aspartyl-Asparaginyl-Glutamate => asparagine + aspartate + glutamate  (cytosol) Closed in the default model.

44. Metabolism (Formation/Degradation) of AspGlu
   H2O + Aspartyl-Glutamate => aspartate + glutamate  (cytosol) Closed in the default model.

45. Metabolism (Formation/Degradation) of AspGluPro
   2 H2O + Aspartyl-Glutamyl-Proline => aspartate + glutamate + proline  (cytosol) Closed in the default model.

46. Metabolism (Formation/Degradation) of AspGluTrp
   2 H2O + Aspartyl-Glutamyl-Tryptophan => aspartate + glutamate + tryptophan  (cytosol) Closed in the default model.

47. Metabolism (Formation/Degradation) of AspHisCys
   2 H2O + Aspartyl-Histidyl-Cysteine => aspartate + cysteine + histidine  (cytosol) Closed in the default model.

48. Metabolism (Formation/Degradation) of AspHisPro
   2 H2O + Aspartyl-Histidyl-Proline => aspartate + histidine + proline  (cytosol) Closed in the default model.

49. Metabolism (Formation/Degradation) of AspLysGlu
   2 H2O + Aspartyl-Lysyl-Glutamate => aspartate + glutamate + lysine  (cytosol) Closed in the default model.

50. Metabolism (Formation/Degradation) of AspLysHis
   2 H2O + Aspartyl-Lysyl-Histidine => aspartate + histidine + lysine  (cytosol) Closed in the default model.

51. Metabolism (Formation/Degradation) of AspMetAsp
   2 H2O + Aspartyl-Methionyl-Aspartate => 2 aspartate + methionine  (cytosol) Closed in the default model.

52. Metabolism (Formation/Degradation) of AspProLys
   2 H2O + Aspartyl-Prolyl-Lysine => aspartate + lysine + proline  (cytosol) Closed in the default model.

53. Metabolism (Formation/Degradation) of AspValAsn
   2 H2O + Aspartyl-Valyl-Asparagine => asparagine + aspartate + valine  (cytosol) Closed in the default model.

54. Metabolism (Formation/Degradation) of CysAsnMet
   2 H2O + Cystyl-Asparaginyl-Methionine => asparagine + cysteine + methionine  (cytosol) Closed in the default model.

55. Metabolism (Formation/Degradation) of CysAspPhe
   2 H2O + Cystyl-Aspartyl-Phenylalanine => aspartate + cysteine + phenylalanine  (cytosol) Closed in the default model.

56. Metabolism (Formation/Degradation) of CysCys
   H2O + Cystyl-Cysteine => 2 cysteine  (cytosol) Closed in the default model.

57. Metabolism (Formation/Degradation) of CysGlnMet
   2 H2O + Cystyl-Glutaminyl-Methionine => cysteine + glutamine + methionine  (cytosol) Closed in the default model.

58. Metabolism (Formation/Degradation) of CysGluHis
   2 H2O + Cystyl-Glutamyl-Histidine => cysteine + glutamate + histidine  (cytosol) Closed in the default model.

59. Metabolism (Formation/Degradation) of CysGluTrp
   2 H2O + Cystyl-Glutamyl-Tryptophan => cysteine + glutamate + tryptophan  (cytosol) Closed in the default model.

60. Metabolism (Formation/Degradation) of CysLeuThr
   2 H2O + Cystyl-Leucyl-Threonine => cysteine + leucine + threonine  (cytosol) Closed in the default model.

61. Metabolism (Formation/Degradation) of CysSerMet
   2 H2O + Cystyl-Seryl-Methionine => cysteine + methionine + serine  (cytosol) Closed in the default model.

62. Metabolism (Formation/Degradation) of CystyrAsn
   2 H2O + Cystyl-Tyrosyl-Asparagine => asparagine + cysteine + tyrosine  (cytosol) Closed in the default model.

63. Metabolism (Formation/Degradation) of GlnAsnGln
   2 H2O + Glutaminyl-Asparaginyl-Glutamine => asparagine + 2 glutamine  (cytosol) Closed in the default model.

64. Metabolism (Formation/Degradation) of GlnHisHis
   2 H2O + Glutaminyl-Histidyl-Histidine => glutamine + 2 histidine  (cytosol) Closed in the default model.

65. Metabolism (Formation/Degradation) of GlnHisLys
   2 H2O + Glutaminyl-Histidyl-Lysine => glutamine + histidine + lysine  (cytosol) Closed in the default model.

66. Metabolism (Formation/Degradation) of GlnLysLys
   2 H2O + Glutaminyl-Lysyl-Lysine => glutamine + 2 lysine  (cytosol) Closed in the default model.

67. Metabolism (Formation/Degradation) of GlnLysTrp
   2 H2O + Glutaminyl-Lysyl-Tryptophan => glutamine + lysine + tryptophan  (cytosol) Closed in the default model.

68. Metabolism (Formation/Degradation) of GlnProGlu
   2 H2O + Glutaminyl-Prolyl-Glutamate => glutamate + glutamine + proline  (cytosol) Closed in the default model.

69. Metabolism (Formation/Degradation) of GlnTrpGlu
   2 H2O + Glutaminyl-Tryptophanyl-Glutamate => glutamate + glutamine + tryptophan  (cytosol) Closed in the default model.

70. Metabolism (Formation/Degradation) of GlntyrLeu
   2 H2O + Glutaminyl-Tyrosyl-Leucine => glutamine + leucine + tyrosine  (cytosol) Closed in the default model.

71. Metabolism (Formation/Degradation) of GluArgLeu
   2 H2O + Glutaminyl-Arginyl-Leucine => arginine + glutamate + leucine  (cytosol) Closed in the default model.

72. Metabolism (Formation/Degradation) of GluAsnLeu
   2 H2O + Glutaminyl-Asparaginyl-Leucine => asparagine + glutamate + leucine  (cytosol) Closed in the default model.

73. Metabolism (Formation/Degradation) of GluGlu
   H2O + Glutamyl-Glutamate => 2 glutamate  (cytosol) Closed in the default model.

74. Metabolism (Formation/Degradation) of GluIleLys
   2 H2O + Glutamyl-Isoleucyl-Lysine => glutamate + isoleucine + lysine  (cytosol) Closed in the default model.

75. Metabolism (Formation/Degradation) of GluLeu
   H2O + Glutamyl-Leucine => glutamate + leucine  (cytosol) Closed in the default model.

76. Metabolism (Formation/Degradation) of GluMet
   H2O + Glutamyl-Methionine => glutamate + methionine  (cytosol) Closed in the default model.

77. Metabolism (Formation/Degradation) of GluMetHis
   2 H2O + Glutamyl-Methioninyl-Histidine => glutamate + histidine + methionine  (cytosol) Closed in the default model.

78. Metabolism (Formation/Degradation) of GluThr
   H2O + Glutamyl-Threonine => glutamate + threonine  (cytosol) Closed in the default model.

79. Metabolism (Formation/Degradation) of GluThrLys
   2 H2O + Glutamyl-Threonyl-Lysine => glutamate + lysine + threonine  (cytosol) Closed in the default model.

80. Metabolism (Formation/Degradation) of GluTrpAla
   2 H2O + Glutamyl-Tryptophanyl-Alanine => alanine + glutamate + tryptophan  (cytosol) Closed in the default model.

81. Metabolism (Formation/Degradation) of GlyHisLys
   2 H2O + Glycyl-Histidyl-Lysine => glycine + histidine + lysine  (cytosol) Closed in the default model.

82. Metabolism (Formation/Degradation) of GlyLysCys
   2 H2O + Glycyl-Lysyl-Cysteine => cysteine + glycine + lysine  (cytosol) Closed in the default model.

83. Metabolism (Formation/Degradation) of GlyLysPhe
   2 H2O + Glycyl-Lysyl-Phenylalanine => glycine + lysine + phenylalanine  (cytosol) Closed in the default model.

84. Metabolism (Formation/Degradation) of GlytyrLys
   2 H2O + Glycyl-Tyrosyl-Lysine => glycine + lysine + tyrosine  (cytosol) Closed in the default model.

85. Metabolism (Formation/Degradation) of HisArgCys
   2 H2O + Histidyl-Arginyl-Cysteine => arginine + cysteine + histidine  (cytosol) Closed in the default model.

86. Metabolism (Formation/Degradation) of HisArgSer
   2 H2O + Histidyl-Arginyl-Serine => arginine + histidine + serine  (cytosol) Closed in the default model.

87. Metabolism (Formation/Degradation) of HisAsp
   H2O + Histidyl-Aspartate => aspartate + histidine  (cytosol) Closed in the default model.

88. Metabolism (Formation/Degradation) of HisCysCys
   2 H2O + Histidyl-Cystyl-Cysteine => 2 cysteine + histidine  (cytosol) Closed in the default model.

89. Metabolism (Formation/Degradation) of HisGlnAla
   2 H2O + Histidyl-Glutaminyl-Alanine => alanine + glutamine + histidine  (cytosol) Closed in the default model.

90. Metabolism (Formation/Degradation) of HisGlu
   H2O + Histidyl-Glutamate => glutamate + histidine  (cytosol) Closed in the default model.

91. Metabolism (Formation/Degradation) of HisGluGln
   2 H2O + Histidyl-Glutamyl-Glutamine => glutamate + glutamine + histidine  (cytosol) Closed in the default model.

92. Metabolism (Formation/Degradation) of HisGlyLys
   2 H2O + Histidyl-Lysyl-Lysine => glycine + histidine + lysine  (cytosol) Closed in the default model.

93. Metabolism (Formation/Degradation) of HisHisLys
   2 H2O + Histidyl-Histidyl-Lysine => 2 histidine + lysine  (cytosol) Closed in the default model.

94. Metabolism (Formation/Degradation) of HisLysAla
   2 H2O + Histidyl-Lysyl-Alanine => alanine + histidine + lysine  (cytosol) Closed in the default model.

95. Metabolism (Formation/Degradation) of HisLysGlu
   2 H2O + Histidyl-Lysyl-Glutamate => glutamate + histidine + lysine  (cytosol) Closed in the default model.

96. Metabolism (Formation/Degradation) of HisLysIle
   2 H2O + Histidyl-Lysyl-Isoleucine => histidine + isoleucine + lysine  (cytosol) Closed in the default model.

97. Metabolism (Formation/Degradation) of HisLysThr
   2 H2O + Histidyl-Lysyl-Threonine => histidine + lysine + threonine  (cytosol) Closed in the default model.

98. Metabolism (Formation/Degradation) of HisLysVal
   2 H2O + Histidyl-Lysyl-Valine => histidine + lysine + valine  (cytosol) Closed in the default model.

99. Metabolism (Formation/Degradation) of HisMet
   H2O + Histidyl-Methionine => histidine + methionine  (cytosol) Closed in the default model.

100. Metabolism (Formation/Degradation) of HisMetGln
   2 H2O + Histidyl-Methionyl-Glutamine => glutamine + histidine + methionine  (cytosol) Closed in the default model.

101. Metabolism (Formation/Degradation) of HisPheArg
   2 H2O + Histidyl-Phenylalanyl-Arginine => arginine + histidine + phenylalanine  (cytosol) Closed in the default model.

102. Metabolism (Formation/Degradation) of HisProLys
   2 H2O + Histidyl-Prolyl-Lysine => histidine + lysine + proline  (cytosol) Closed in the default model.

103. Metabolism (Formation/Degradation) of HisTrpHis
   2 H2O + Histidyl-Tryptophanyl-Histidine => 2 histidine + tryptophan  (cytosol) Closed in the default model.

104. Metabolism (Formation/Degradation) of IleArgIle
   2 H2O + Isoleucyl-Arginyl-Isoleucine => arginine + 2 isoleucine  (cytosol) Closed in the default model.

105. Metabolism (Formation/Degradation) of IleAsnHis
   2 H2O + Isoleucyl-Asparaginyl-Histidine => asparagine + histidine + isoleucine  (cytosol) Closed in the default model.

106. Metabolism (Formation/Degradation) of IleAsp
   H2O + Isolecyl-Aspartate => aspartate + isoleucine  (cytosol) Closed in the default model.

107. Metabolism (Formation/Degradation) of IleGlnGlu
   2 H2O + Isolecyl-Glutaminyl-Glutamate => glutamate + glutamine + isoleucine  (cytosol) Closed in the default model.

108. Metabolism (Formation/Degradation) of IleProLys
   2 H2O + Isolecyl-Prolyl-Lysine => isoleucine + lysine + proline  (cytosol) Closed in the default model.

109. Metabolism (Formation/Degradation) of IleSerArg
   2 H2O + Isolecyl-Seryl-Arginine => arginine + isoleucine + serine  (cytosol) Closed in the default model.

110. Metabolism (Formation/Degradation) of IleTrptyr
   2 H2O + Isolecyl-Tryptophanyl-Tyrosine => isoleucine + tryptophan + tyrosine  (cytosol) Closed in the default model.

111. Metabolism (Formation/Degradation) of LeuAlaArg
   2 H2O + Leucyl-Alanyl-Arginine => alanine + arginine + leucine  (cytosol) Closed in the default model.

112. Metabolism (Formation/Degradation) of LeuAsnAsp
   2 H2O + Leucyl-Asparaginyl-Aspartate => asparagine + aspartate + leucine  (cytosol) Closed in the default model.

113. Metabolism (Formation/Degradation) of LeuAspLys
   2 H2O + Leucyl-Aspartyl-Lysine => aspartate + leucine + lysine  (cytosol) Closed in the default model.

114. Metabolism (Formation/Degradation) of LeuLeuTrp
   2 H2O + Leucyl-Leucyl-Tryptophan => 2 leucine + tryptophan  (cytosol) Closed in the default model.

115. Metabolism (Formation/Degradation) of LeuPro
   H2O + Leucyl-Proline => leucine + proline  (cytosol) Closed in the default model.

116. Metabolism (Formation/Degradation) of LeuProArg
   2 H2O + Leucyl-Prolyl-Arginine => arginine + leucine + proline  (cytosol) Closed in the default model.

117. Metabolism (Formation/Degradation) of LeuSerTrp
   2 H2O + Leucyl-Seryl-Tryptophan => leucine + serine + tryptophan  (cytosol) Closed in the default model.

118. Metabolism (Formation/Degradation) of LeuTrp
   H2O + Leucyl-Tryptophan => leucine + tryptophan  (cytosol) Closed in the default model.

119. Metabolism (Formation/Degradation) of LeuTrpArg
   2 H2O + Leucyl-Tryptophanyl-Arginine => arginine + leucine + tryptophan  (cytosol) Closed in the default model.

120. Metabolism (Formation/Degradation) of Leutyrtyr
   2 H2O + Leucyl-Tyrosyl-Tyrosine => leucine + 2 tyrosine  (cytosol) Closed in the default model.

121. Metabolism (Formation/Degradation) of LeuVal
   H2O + Leucyl-Valine => leucine + valine  (cytosol) Closed in the default model.

122. Metabolism (Formation/Degradation) of LysArgLeu
   H+ + 2 H2O + Lysyl-Arginyl-Leucine => arginine + leucine + lysine  (cytosol) Closed in the default model.

123. Metabolism (Formation/Degradation) of LysCysHis
   2 H2O + Lysyl-Cysteinyl-Histidine => cysteine + histidine + lysine  (cytosol) Closed in the default model.

Subsystem: Peptide metabolism